Riboflavin metabolism in Saccharomyces cerevisiae S288C
Subsystem of The Consensus Genome-Scale Metabolic Model of Yeast (tkn-tub/bioelectrodynamics), a genome-scale metabolic model of Saccharomyces cerevisiae S288C. It holds 16 reactions and 15 genes.

- D-ribulose 5-phosphate → 2-hydroxy-3-oxobutyl phosphate + formate + H+ in the cytoplasm. 3,4-dihydroxy-2-butanone-4-phosphate synthase (EC 4.1.99.12), encoded by RIB3.
- 2-hydroxy-3-oxobutyl phosphate + 5-amino-6-(D-ribitylamino)uracil → 6,7-dimethyl-8-(1-D-ribityl)lumazine + H+ + 2 H2O + phosphate in the cytoplasm. riboflavin synthase (EC 2.5.1.78), encoded by RIB4. model.S(601,738) curated (PR #222)
- 2 6,7-dimethyl-8-(1-D-ribityl)lumazine + H+ → 5-amino-6-(D-ribitylamino)uracil + riboflavin in the cytoplasm. riboflavin synthase (EC 2.5.1.9), encoded by RIB5. model.S(601,739) curated (PR #222)
- ATP + riboflavin → ADP + FMN + H+ in the cytoplasm. riboflavin kinase (EC 2.7.1.26), encoded by FMN1.
- ATP + FMN + H+ → diphosphate + FAD in the cytoplasm. FMN adenylyltransferase (EC 2.7.7.2), encoded by FAD1.
- FMN + 2 H+ + NADH → FMNH2 + NAD in the cytoplasm. FMN reductase (EC 1.5.1.39), encoded by LOT6. model.S(601,338) curated (PR #222)
- FMN + 2 H+ + NADPH → FMNH2 + NADP(+) in the cytoplasm. FMN reductase (EC 1.5.1.39), encoded by LOT6. model.S(601,339) curated (PR #222)
- FMN + H2O ⇌ phosphate + riboflavin in the cytoplasm. riboflavin-5-phosphate phosphohydrolase (EC 3.1.3.2), encoded by DIA3. added after new annotation (PR #142)
- FMN + H2O → phosphate + riboflavin in the extracellular. acid phosphatase (secreted) (EC 3.1.3.2), encoded by PHO5 or PHO11 or PHO3 or PHO12.
- GTP + 3 H2O → 2,5-diamino-4-hydroxy-6-(5-phosphoribosylamino)pyrimidine + diphosphate + formate + 2 H+ in the cytoplasm. GTP cyclohydrolase II (EC 3.5.4.25), encoded by RIB1.
- 2,5-diamino-4-hydroxy-6-(5-phosphoribosylamino)pyrimidine + H+ + NADPH → 2,5-diamino-6-(5-phosphono)ribitylamino-4(3H)-pyrimidinone + NADP(+) in the cytoplasm. 2,5-diamino-6-ribosylamino-4(3H)-pyrimidinone 5'-phosphate reductase (NADPH) (EC 1.1.1.302), encoded by RIB7.
- 2,5-diamino-6-(5-phosphono)ribitylamino-4(3H)-pyrimidinone + H+ + H2O → 5-amino-6-(5-phosphoribitylamino)uracil + ammonium in the cytoplasm. 2,5-diamino-6-ribitylamino-4(3H)-pyrimidinone 5'-phosphate deaminase (EC 3.5.4.26, 5.4.99.28), encoded by RIB2. KEGG ID curated (PR #220)
- 5-amino-6-(5-phosphoribitylamino)uracil + H2O → 5-amino-6-(D-ribitylamino)uracil + phosphate in the cytoplasm. pyrimidine phosphatase, no gene assigned.
- ATP + riboflavin → ADP + FMN + H+ in the mitochondrion. riboflavin kinase (EC 2.7.1.26), encoded by FMN1.
- ATP + FMN + H+ → diphosphate + FAD in the mitochondrion. FMN adenylyltransferase, encoded by FAD1.
- dimethylallyl phosphate + FMNH2 ⇌ phosphate + prenylated FMNH2 in the mitochondrion. flavin prenyltransferase (EC 2.5.1.129), encoded by PAD1. New rxns from databases curation (PR #304)